Pathway: Metabolic pathways - Mycoplasma capricolum subsp. capripneumoniae 9231-Abomsa (part 2 of 2)
KEGG pathway mcac01100
Organism: Mycoplasma capricolum subsp. capripneumoniae 9231-Abomsa (Prokaryotes > Bacteria > Mycoplasmatota > Mycoplasma)
Derived from the reference map by orthology, which does not show that the pathway is active here.

Further reactions:
- Guanosine 3',5'-bis(diphosphate) <=> GDP. Guanosine 3',5'-bis(diphosphate) + H2O <=> GDP + Diphosphate (R00336, EC 3.1.7.2). Catalysed by GTP diphosphokinase / guanosine-3',5'-bis(diphosphate) 3'-diphosphatase: spoT.
- Guanine <=> GMP. GMP + Diphosphate <=> Guanine + 5-Phospho-alpha-D-ribose 1-diphosphate (R01229, EC 2.4.2.8). Catalysed by hypoxanthine phosphoribosyltransferase: hprT (MCCP01_0271), hpt (MCCP01_0865).
- Xanthine <=> Xanthosine 5'-phosphate. Xanthosine 5'-phosphate + Diphosphate <=> Xanthine + 5-Phospho-alpha-D-ribose 1-diphosphate (R02142, EC 2.4.2.8). Catalysed by hypoxanthine phosphoribosyltransferase: hprT, hpt.
- Xanthosine <=> Xanthine. Xanthosine + Orthophosphate <=> Xanthine + alpha-D-Ribose 1-phosphate (R02297, EC 2.4.2.1). Catalysed by purine-nucleoside phosphorylase: deoD.
- dGTP <=> dGMP. dGTP + H2O <=> dGMP + Diphosphate (R01855, EC 3.6.1.-). Catalysed by XTP/dITP diphosphohydrolase: rdgB (MCCP01_0447).
- Deoxyguanosine <=> Guanine. Deoxyguanosine + Orthophosphate <=> Guanine + 2-Deoxy-D-ribose 1-phosphate (R01969, EC 2.4.2.1). Catalysed by purine-nucleoside phosphorylase: deoD.
- Folinic acid <=> 5,10-Methenyltetrahydrofolate. ATP + Folinic acid + H+ <=> ADP + Orthophosphate + 5,10-Methenyltetrahydrofolate (R02301, EC 6.3.3.2). Catalysed by 5-formyltetrahydrofolate cyclo-ligase: folN (MCCP01_0551).
- Tetrahydrofolate <=> 10-Formyltetrahydrofolate. L-Methionyl-tRNA + 10-Formyltetrahydrofolate <=> Tetrahydrofolate + N-Formylmethionyl-tRNA (R03940, EC 2.1.2.9). Catalysed by methionyl-tRNA formyltransferase: fmt (MCCP01_0604).
- Adenosine <=> Adenine. Adenosine + Orthophosphate <=> Adenine + alpha-D-Ribose 1-phosphate (R01561, EC 2.4.2.1). Catalysed by purine-nucleoside phosphorylase: deoD.
- AMP <=> Adenine. AMP + Diphosphate <=> Adenine + 5-Phospho-alpha-D-ribose 1-diphosphate (R00190, EC 2.4.2.7). Catalysed by adenine phosphoribosyltransferase: apt (MCCP01_0579).
- dADP <=> dAMP. ATP + dAMP <=> ADP + dADP (R01547, EC 2.7.4.3). Catalysed by adenylate kinase: adk.
- Deoxyadenosine <=> Adenine. Deoxyadenosine + Orthophosphate <=> Adenine + 2-Deoxy-D-ribose 1-phosphate (R02557, EC 2.4.2.1). Catalysed by purine-nucleoside phosphorylase: deoD.
- dAMP <=> Deoxyadenosine. ATP + Deoxyadenosine <=> ADP + dAMP (R02089, EC 2.7.1.76). Catalysed by deoxyadenosine/deoxycytidine kinase: MCCP01_0612.
- 1-(5'-Phosphoribosyl)-5-amino-4-imidazolecarboxamide <=> 5-Amino-4-imidazolecarboxyamide. 1-(5'-Phosphoribosyl)-5-amino-4-imidazolecarboxamide + Diphosphate <=> 5-Amino-4-imidazolecarboxyamide + 5-Phospho-alpha-D-ribose 1-diphosphate (R04378, EC 2.4.2.7). Catalysed by adenine phosphoribosyltransferase: apt.
- Hypoxanthine <=> Deoxyinosine. Deoxyinosine + Orthophosphate <=> Hypoxanthine + 2-Deoxy-D-ribose 1-phosphate (R02748, EC 2.4.2.1). Catalysed by purine-nucleoside phosphorylase: deoD.
- IMP <=> Hypoxanthine. IMP + Diphosphate <=> Hypoxanthine + 5-Phospho-alpha-D-ribose 1-diphosphate (R01132, EC 2.4.2.8). Catalysed by hypoxanthine phosphoribosyltransferase: hprT, hpt.
- D-Fructose 1-phosphate <=> Glycerone phosphate. D-Fructose 1-phosphate <=> Glycerone phosphate + D-Glyceraldehyde (R02568, EC 4.1.2.13). Catalysed by fructose-bisphosphate aldolase, class II: fba.
- D-Fructose 1-phosphate <=> D-Fructose 1,6-bisphosphate. ATP + D-Fructose 1-phosphate <=> ADP + D-Fructose 1,6-bisphosphate (R13203, EC 2.7.1.56). Catalysed by 1-phosphofructokinase: fruK (MCCP01_0700), pfkB (MCCP01_0975).
- D-Fructose <=> D-Fructose 1-phosphate. Protein N(pi)-phospho-L-histidine + D-Fructose <=> Protein histidine + D-Fructose 1-phosphate (R03232, EC 2.7.1.202). Catalysed by fructose PTS system EIIBC or EIIC component: fruA (MCCP01_0976).
- alpha-D-Glucose <=> Dextrin. Dextrin + H2O <=> D-Glucose + Dextrin (R01791, EC 3.2.1.10). Catalysed by oligo-1,6-glucosidase: mdxL (MCCP01_0222).
- alpha-D-Glucose 6-phosphate <=> alpha-D-Glucose. Protein N(pi)-phospho-L-histidine + D-Glucose <=> Protein histidine + alpha-D-Glucose 6-phosphate (R02738, EC 2.7.1.199). Catalysed by sugar PTS system EIIA component: crr (MCCP01_0291); glucose PTS system EIICB or EIICBA component: ptsG (MCCP01_0117), MCCP01_0964.
- Cytidine <=> Cytosine. Cytidine + Orthophosphate <=> Cytosine + alpha-D-Ribose 1-phosphate (R02296, EC 2.4.2.2). Catalysed by pyrimidine-nucleoside phosphorylase: pdp.
- CMP <=> Cytidine. ATP + Cytidine <=> ADP + CMP (R00513, EC 2.7.1.48). Catalysed by uridine kinase: udk (MCCP01_0505).
- CMP <=> Cytidine. UTP + Cytidine <=> UDP + CMP (R00516). Catalysed by uridine kinase: udk.
- CMP <=> Cytidine. GTP + Cytidine <=> GDP + CMP (R00517, EC 2.7.1.48). Catalysed by uridine kinase: udk.
- CMP <=> Cytidine. dATP + Cytidine <=> dADP + CMP (R01548). Catalysed by uridine kinase: udk.
- CMP <=> Cytidine. dGTP + Cytidine <=> dGDP + CMP (R02091). Catalysed by uridine kinase: udk.
- CMP <=> Cytidine. dCTP + Cytidine <=> dCDP + CMP (R02371). Catalysed by uridine kinase: udk.
- CMP <=> Cytidine. dUTP + Cytidine <=> dUDP + CMP (R02372). Catalysed by uridine kinase: udk.
- CDP <=> CMP. ATP + CMP <=> ADP + CDP (R00512, EC 2.7.4.25). Catalysed by CMP/dCMP kinase: cmk (MCCP01_0644).
- dUDP <=> dUMP. ATP + dUMP <=> ADP + dUDP (R02098, EC 2.7.4.9). Catalysed by dTMP kinase: tmk.
- dUMP <=> dCMP. dCMP + H2O <=> dUMP + Ammonia (R01663, EC 3.5.4.12). Catalysed by dCMP deaminase: dctD (MCCP01_0481).
- L-Serine <=> 5,10-Methylenetetrahydromethanopterin. L-Serine + 5,6,7,8-Tetrahydromethanopterin <=> 5,10-Methylenetetrahydromethanopterin + Glycine + H2O (R09099, EC 2.1.2.1). Catalysed by glycine hydroxymethyltransferase: glyA.
- alpha-D-Ribose 1-phosphate <=> D-Ribose 5-phosphate (R01057, EC 5.4.2.2). Catalysed by phosphoglucomutase: pgcA.
- UMP <=> Uracil. UMP + Diphosphate <=> Uracil + 5-Phospho-alpha-D-ribose 1-diphosphate (R00966, EC 2.4.2.9). Catalysed by uracil phosphoribosyltransferase: upp (MCCP01_0095).
- UMP <=> Uridine. UTP + Uridine <=> UDP + UMP (R00967). Catalysed by uridine kinase: udk.
- UMP <=> Uridine. GTP + Uridine <=> GDP + UMP (R00968, EC 2.7.1.48). Catalysed by uridine kinase: udk.
- UMP <=> Uridine. ITP + Uridine <=> IDP + UMP (R00970). Catalysed by uridine kinase: udk.
- UMP <=> Uridine. dGTP + Uridine <=> dGDP + UMP (R01880). Catalysed by uridine kinase: udk.
- UMP <=> Uridine. dTTP + Uridine <=> dTDP + UMP (R02097). Catalysed by uridine kinase: udk.
- UMP <=> Uridine. dCTP + Uridine <=> dCDP + UMP (R02327). Catalysed by uridine kinase: udk.
- UMP <=> Uridine. dUTP + Uridine <=> dUDP + UMP (R02332). Catalysed by uridine kinase: udk.
- Thiamin diphosphate <=> Thiamin monophosphate. Thiamin diphosphate + H2O <=> Thiamin monophosphate + Orthophosphate (R00615, EC 3.6.1.-). Catalysed by ribosome biogenesis GTPase / thiamine phosphate phosphatase: rsgA.
- Thiamin diphosphate <=> Thiamin triphosphate. Thiamin diphosphate + ADP <=> Thiamin triphosphate + AMP (R11319, EC 2.7.4.3). Catalysed by adenylate kinase: adk.
- Sucrose <=> D-Glucose + D-Fructose. Sucrose + H2O <=> D-Fructose + D-Glucose (R00801, EC 3.2.1.10). Catalysed by oligo-1,6-glucosidase: mdxL.
- Nicotinate D-ribonucleotide <=> Nicotinate. Nicotinate D-ribonucleotide + Diphosphate + ADP + Orthophosphate <=> Nicotinate + 5-Phospho-alpha-D-ribose 1-diphosphate + ATP + H2O + H+ (R01724, EC 6.3.4.21). Catalysed by nicotinate phosphoribosyltransferase: MCCP01_0738.
- Nicotinate <=> Nicotinamide. Nicotinamide + H2O <=> Nicotinate + Ammonia (R01268, EC 3.5.1.19). Catalysed by nicotinamidase/pyrazinamidase: pncA (MCCP01_0982).
- Nicotinate D-ribonucleoside <=> Nicotinate. Nicotinate D-ribonucleoside + Orthophosphate <=> Nicotinate + alpha-D-Ribose 1-phosphate + H+ (R02295, EC 2.4.2.1). Catalysed by purine-nucleoside phosphorylase: deoD.
- NAD+ <=> NADP+. ATP + NAD+ <=> ADP + NADP+ (R00104, EC 2.7.1.23). Catalysed by NAD+ kinase: ppnK (MCCP01_0320).
- dGDP <=> dGMP. ATP + dGMP <=> ADP + dGDP (R02090, EC 2.7.4.8). Catalysed by guanylate kinase: gmk.
- dCDP <=> dCMP. ATP + dCMP <=> ADP + dCDP (R01665, EC 2.7.4.25). Catalysed by CMP/dCMP kinase: cmk.
- Thymine <=> Thymidine. Thymidine + Orthophosphate <=> Thymine + 2-Deoxy-D-ribose 1-phosphate (R01570, EC 2.4.2.2). Catalysed by pyrimidine-nucleoside phosphorylase: pdp.
- Thymidine <=> dTMP. ATP + Thymidine <=> ADP + dTMP (R01567, EC 2.7.1.21). Catalysed by thymidine kinase: tdk (MCCP01_0171).
- Starch <=> Dextrin. Starch <=> Dextrin + Maltose (R02112, EC 3.2.1.133). Catalysed by cyclomaltodextrinase / maltogenic alpha-amylase / neopullulanase: mdxD (MCCP01_0202).
- Cyclomaltodextrin <=> Maltodextrin. Cyclomaltodextrin + H2O <=> Maltodextrin (R03122, EC 3.2.1.54). Catalysed by cyclomaltodextrinase / maltogenic alpha-amylase / neopullulanase: mdxD.
- Maltodextrin <=> Maltose. Maltodextrin + H2O <=> Maltose (R11262, EC 3.2.1.133). Catalysed by cyclomaltodextrinase / maltogenic alpha-amylase / neopullulanase: mdxD.
- N-Acetylneuraminate <=> N-Acetyl-D-mannosamine. N-Acetylneuraminate <=> N-Acetyl-D-mannosamine + Pyruvate (R01811, EC 4.1.3.3). Catalysed by N-acetylneuraminate lyase: nanA (MCCP01_0496).
- Propanoate <=> Propanoyl phosphate. ATP + Propanoate <=> ADP + Propanoyl phosphate (R01353, EC 2.7.2.1). Catalysed by acetate kinase: ackA.
- D-Tagatose 6-phosphate <=> D-Tagatose 1,6-bisphosphate. D-Tagatose 6-phosphate + ATP <=> D-Tagatose 1,6-bisphosphate + ADP (R03236, EC 2.7.1.11). Catalysed by 6-phosphofructokinase 1: pfkA.
- D-Tagatose 1,6-bisphosphate <=> D-Glyceraldehyde 3-phosphate. D-Tagatose 1,6-bisphosphate <=> Glycerone phosphate + D-Glyceraldehyde 3-phosphate (R01069, EC 4.1.2.40). Catalysed by tagatose 1,6-diphosphate aldolase GatY/KbaY: MCCP01_0696.
- D-Tagatose 6-phosphate <=> D-Tagatose 1,6-bisphosphate. CTP + D-Tagatose 6-phosphate <=> CDP + D-Tagatose 1,6-bisphosphate (R03237, EC 2.7.1.11). Catalysed by 6-phosphofructokinase 1: pfkA.
- D-Tagatose 6-phosphate <=> D-Tagatose 1,6-bisphosphate. UTP + D-Tagatose 6-phosphate <=> UDP + D-Tagatose 1,6-bisphosphate (R03238, EC 2.7.1.11). Catalysed by 6-phosphofructokinase 1: pfkA.
- D-Tagatose 6-phosphate <=> D-Tagatose 1,6-bisphosphate. ITP + D-Tagatose 6-phosphate <=> IDP + D-Tagatose 1,6-bisphosphate (R03239, EC 2.7.1.11). Catalysed by 6-phosphofructokinase 1: pfkA.
- Glycerone <=> Glycerone phosphate. Phosphoenolpyruvate + Glycerone <=> Pyruvate + Glycerone phosphate (R01012, EC 2.7.1.121). Catalysed by phosphoenolpyruvate---glycerone phosphotransferase subunit DhaL: dhaL (MCCP01_0292); phosphoenolpyruvate---glycerone phosphotransferase subunit DhaM: dhaM (MCCP01_0293).
- 3'-Phosphoadenylyl sulfate <=> Adenylyl sulfate. 3'-Phosphoadenylyl sulfate + H2O <=> Adenylyl sulfate + Orthophosphate (R00508, EC 3.1.3.7). Catalysed by bifunctional oligoribonuclease and PAP phosphatase NrnA: dhh (MCCP01_0170).
- sn-Glycerol 3-phosphate <=> Glycerone phosphate. sn-Glycerol 3-phosphate + NAD+ <=> Glycerone phosphate + NADH + H+ (R00842, EC 1.1.1.94). Catalysed by glycerol-3-phosphate dehydrogenase (NAD(P)+): gpsA (MCCP01_0642).
- sn-Glycerol 3-phosphate <=> Glycerone phosphate. sn-Glycerol 3-phosphate + NADP+ <=> Glycerone phosphate + NADPH + H+ (R00844, EC 1.1.1.94). Catalysed by glycerol-3-phosphate dehydrogenase (NAD(P)+): gpsA.
- sn-Glycerol 3-phosphate <=> Glycerone phosphate. sn-Glycerol 3-phosphate + Oxygen <=> Glycerone phosphate + Hydrogen peroxide (R00846, EC 1.1.3.21). Catalysed by glycerol-3-phosphate oxidase: MCCP01_0274.
- sn-Glycerol 3-phosphate <=> Glycerol. ATP + Glycerol <=> ADP + sn-Glycerol 3-phosphate (R00847, EC 2.7.1.30). Catalysed by glycerol kinase: glpK (MCCP01_0273).
- sn-Glycerol 3-phosphate <=> 1-Acyl-sn-glycerol 3-phosphate. Acyl phosphate + sn-Glycerol 3-phosphate <=> 1-Acyl-sn-glycerol 3-phosphate + Orthophosphate (R12241, EC 2.3.1.275). Catalysed by acyl phosphate:glycerol-3-phosphate acyltransferase: plsY (MCCP01_0143).
- N-Acetyl-D-glucosamine 6-phosphate <=> D-Glucosamine 6-phosphate. N-Acetyl-D-glucosamine 6-phosphate + H2O <=> D-Glucosamine 6-phosphate + Acetate (R02059, EC 3.5.1.25). Catalysed by N-acetylglucosamine-6-phosphate deacetylase: nagA (MCCP01_0523).
- N-Acetyl-D-glucosamine 6-phosphate <=> N-Acetyl-D-mannosamine 6-phosphate (R02087, EC 5.1.3.9). Catalysed by N-acylglucosamine-6-phosphate 2-epimerase: nanE (MCCP01_0502).
- CDP-diacylglycerol <=> Phosphatidylglycerophosphate. CDP-diacylglycerol + sn-Glycerol 3-phosphate <=> CMP + Phosphatidylglycerophosphate (R01801, EC 2.7.8.5). Catalysed by CDP-diacylglycerol---glycerol-3-phosphate 3-phosphatidyltransferase: pgsA (MCCP01_0917).
- Cardiolipin <=> Phosphatidylglycerol. 2 Phosphatidylglycerol <=> Cardiolipin + Glycerol (R07390, EC 2.7.8.-). Catalysed by cardiolipin synthase A/B: cls (MCCP01_0178).
- D-Glucose 6-phosphate <=> D-Fructose 6-phosphate (R00771, EC 5.3.1.9). Catalysed by glucose-6-phosphate isomerase: pgi.
- Cys-Gly <=> Glycine + L-Cysteine. Cys-Gly + H2O <=> L-Cysteine + Glycine (R00899, EC 3.4.11.1). Catalysed by leucyl aminopeptidase: pepA (MCCP01_0186), pepA (MCCP01_0227).
- R-S-Cysteinylglycine <=> S-Substituted L-cysteine. R-S-Cysteinylglycine + H2O <=> S-Substituted L-cysteine + Glycine (R04951, EC 3.4.11.1). Catalysed by leucyl aminopeptidase: pepA.
- L-Asparagine <=> L-Aspartate. ATP + L-Aspartate + Ammonia <=> AMP + Diphosphate + L-Asparagine (R00483, EC 6.3.1.1). Catalysed by aspartate--ammonia ligase: asnA (MCCP01_0931).
- ITP <=> IMP. ITP + H2O <=> IMP + Diphosphate (R00720, EC 3.6.1.66). Catalysed by XTP/dITP diphosphohydrolase: rdgB.
- Deoxycytidine <=> dCMP. ATP + Deoxycytidine <=> ADP + dCMP (R01666, EC 2.7.1.74). Catalysed by deoxyadenosine/deoxycytidine kinase: MCCP01_0612.
- Nicotinamide-beta-riboside <=> Nicotinamide. Nicotinamide-beta-riboside + Orthophosphate <=> Nicotinamide + alpha-D-Ribose 1-phosphate (R02294, EC 2.4.2.1). Catalysed by purine-nucleoside phosphorylase: deoD.
- Nicotinamide D-ribonucleotide <=> NAD+. ATP + Nicotinamide D-ribonucleotide <=> Diphosphate + NAD+ (R00137, EC 2.7.7.18). Catalysed by nicotinate-nucleotide adenylyltransferase: nadD.
- Deoxyuridine <=> dUMP. ATP + Deoxyuridine <=> ADP + dUMP (R02099, EC 2.7.1.21). Catalysed by thymidine kinase: tdk.
- Deoxyuridine <=> Uracil. Deoxyuridine + Orthophosphate <=> Uracil + 2-Deoxy-D-ribose 1-phosphate (R02484, EC 2.4.2.2, 2.4.2.1). Catalysed by pyrimidine-nucleoside phosphorylase: pdp; purine-nucleoside phosphorylase: deoD.
- Mannitol <=> D-Mannitol 1-phosphate. Protein N(pi)-phospho-L-histidine + Mannitol <=> Protein histidine + D-Mannitol 1-phosphate (R02704, EC 2.7.1.197). Catalysed by mannitol PTS system EIIA component: mtlF (MCCP01_0034).
- beta-D-Fructose 6-phosphate <=> alpha-D-Glucose 6-phosphate. alpha-D-Glucose 6-phosphate <=> beta-D-Fructose 6-phosphate (R02740, EC 5.3.1.9). Catalysed by glucose-6-phosphate isomerase: pgi.
- 2-Deoxy-D-ribose 5-phosphate <=> D-Glyceraldehyde 3-phosphate. 2-Deoxy-D-ribose 5-phosphate <=> D-Glyceraldehyde 3-phosphate + Acetaldehyde (R01066, EC 4.1.2.4). Catalysed by deoxyribose-phosphate aldolase: deoC (MCCP01_0853).
- XTP <=> Xanthosine 5'-phosphate. XTP + H2O <=> Xanthosine 5'-phosphate + Diphosphate (R02720, EC 3.6.1.66). Catalysed by XTP/dITP diphosphohydrolase: rdgB.
- 3-Mercaptolactate <=> Mercaptopyruvate. 3-Mercaptolactate + NAD+ <=> Mercaptopyruvate + NADH + H+ (R03104, EC 1.1.1.27). Catalysed by L-lactate dehydrogenase: ldh.
- 2',3'-Cyclic AMP <=> 3'-AMP. 2',3'-Cyclic AMP + H2O <=> 3'-AMP (R03537, EC 3.1.4.16). Catalysed by 2',3'-cyclic-nucleotide 2'-phosphodiesterase: pdeB (MCCP01_0563).
- 2',3'-Cyclic UMP <=> 3'-UMP. 2',3'-Cyclic UMP + H2O <=> 3'-UMP (R03538, EC 3.1.4.16). Catalysed by 2',3'-cyclic-nucleotide 2'-phosphodiesterase: pdeB.
- D-Allose 6-phosphate <=> D-Allulose 6-phosphate (R09030, EC 5.3.1.6). Catalysed by ribose 5-phosphate isomerase B: rpiB.
- L-Selenocysteine <=> L-Alanine + Hydrogen selenide. L-Selenocysteine + Reduced acceptor <=> Hydrogen selenide + L-Alanine + Acceptor (R03599, EC 4.4.1.16). Catalysed by cysteine desulfurase / selenocysteine lyase: csd (MCCP01_0553).
- Glutaminyl-tRNA <=> L-Glutamyl-tRNA(Gln). Glutaminyl-tRNA + L-Glutamate + Orthophosphate + ADP <=> L-Glutamyl-tRNA(Gln) + L-Glutamine + ATP + H2O (R03905, EC 6.3.5.7). Catalysed by aspartyl-tRNA(Asn)/glutamyl-tRNA(Gln) amidotransferase subunit A: gatA (MCCP01_0806); aspartyl-tRNA(Asn)/glutamyl-tRNA(Gln) amidotransferase subunit B: gatB (MCCP01_0805); aspartyl-tRNA(Asn)/glutamyl-tRNA(Gln) amidotransferase subunit C: gatC (MCCP01_0807).
- L-Glutamyl-tRNA(Gln) <=> L-Glutamate. ATP + L-Glutamate + tRNA(Gln) <=> AMP + Diphosphate + L-Glutamyl-tRNA(Gln) (R03651, EC 6.1.1.24). Catalysed by nondiscriminating glutamyl-tRNA synthetase: gltX.
- 2',3'-Cyclic CMP <=> 3'-CMP. 2',3'-Cyclic CMP + H2O <=> 3'-CMP (R03929, EC 3.1.4.16). Catalysed by 2',3'-cyclic-nucleotide 2'-phosphodiesterase: pdeB.
- L-Selenomethionine <=> Selenomethionyl-tRNA(Met). ATP + L-Selenomethionine + tRNA(Met) <=> AMP + Diphosphate + Selenomethionyl-tRNA(Met) (R04773, EC 6.1.1.10). Catalysed by methionyl-tRNA synthetase: metG (MCCP01_0040).
- 2',3'-Cyclic GMP <=> Guanosine 3'-phosphate. 2',3'-Cyclic GMP + H2O <=> Guanosine 3'-phosphate (R05135, EC 3.1.4.16). Catalysed by 2',3'-cyclic-nucleotide 2'-phosphodiesterase: pdeB.
- Sorbitol 6-phosphate <=> D-Fructose 6-phosphate. Sorbitol 6-phosphate + NAD+ <=> D-Fructose 6-phosphate + NADH + H+ (R07133, EC 1.1.1.140). Catalysed by sorbitol-6-phosphate 2-dehydrogenase: srlD (MCCP01_0033).
- (R)-Lipoate <=> Lipoyl-AMP. ATP + (R)-Lipoate <=> Diphosphate + Lipoyl-AMP (R07770, EC 6.3.1.20). Catalysed by lipoate---protein ligase: lpla, lplA.
- (R)-Lipoate <=> Enzyme N6-(lipoyl)lysine. ATP + (R)-Lipoate + [Lipoyl-carrier protein]-L-lysine <=> Protein N6-(lipoyl)lysine + AMP + Diphosphate (R11143, EC 6.3.1.20). Catalysed by lipoate---protein ligase: lpla, lplA.
- Isomaltose <=> D-Glucose. Isomaltose + H2O <=> alpha-D-Glucose + D-Glucose (R01718, EC 3.2.1.10). Catalysed by oligo-1,6-glucosidase: mdxL.
- Acyl-[acyl-carrier protein] <=> Acyl phosphate. Acyl-[acyl-carrier protein] + Orthophosphate <=> Acyl phosphate + Acyl-carrier protein (R12240, EC 2.3.1.274). Catalysed by phosphate acyltransferase: plsX (MCCP01_0573).
- (R)-Lipoate <=> Lipoylprotein. ATP + (R)-Lipoate + Glycine cleavage system H <=> Lipoylprotein + AMP + Diphosphate (R12433, EC 6.3.1.20). Catalysed by lipoate---protein ligase: lpla, lplA.
- Dihydrolipoate <=> Dihydrolipoyl-AMP. ATP + Dihydrolipoate <=> Dihydrolipoyl-AMP + Diphosphate (R12434). Catalysed by lipoate---protein ligase: lpla, lplA.

Other genes on the map:
- atpB (MCCP01_0097): ATP synthase subunit a [K02108]
- atpF (MCCP01_0099): ATP synthase subunit b [K02109]
- atpE (MCCP01_0098): ATP synthase subunit c [K02110]
- atpA (MCCP01_0101): ATP synthase (subunit alpha, component F1) [K02111; EC 7.1.2.2, 7.2.2.1]
- atpA (MCCP01_0440): F0F1-type ATP synthase, alpha subunit [K02111; EC 7.1.2.2, 7.2.2.1]
- atpD (MCCP01_0103): ATP synthase (subunit beta, component F1) [K02112; EC 7.1.2.2, 7.2.2.1]
- atpD (MCCP01_0441): F0F1-type ATP synthase, beta subunit [K02112; EC 7.1.2.2, 7.2.2.1]
- atpH (MCCP01_0100): ATP synthase subunit delta [K02113]
- atpC (MCCP01_0104): ATP synthase F1, epsilon subunit [K02114]
- atpG (MCCP01_0102): ATP synthase gamma chain [K02115]
- nagB (MCCP01_0155): Glucosamine-6-phosphate deaminase [K02564; EC 3.5.99.6]
- nagB (MCCP01_0846): Glucosamine-6-phosphate deaminase [K02564; EC 3.5.99.6]

Modules complete in this genome:
- PRPP biosynthesis, ribose-5P => PRPP (M00005)
- F-type ATPase, prokaryotes and chloroplasts (M00157)
- Phosphate acetyltransferase-acetate kinase pathway, acetyl-CoA => acetate (M00579)
- Pyruvate oxidation, pyruvate => acetyl-CoA (M00307)
